One subsystem of Rubrobacter xylanophilus DSM 9941 SEED model (ModelSEED/ProjectNotebooks), a genome-scale metabolic model of Rubrobacter xylanophilus DSM 9941: 3 reactions and 4 genes.

1. L-1-Pyrroline-5-carboxylate:NAD+ oxidoreductase, EC 1.5.1.12
   2 H2O + NAD + 1-Pyrroline-5-carboxylate <-> NADH + L-Glutamate + H+  (cytosol)
   Genes: peg.2560

2. L-Arginine amidinohydrolase, EC 3.5.3.1
   H2O + L-Arginine <-> Ornithine + Urea  (cytosol)
   Genes: peg.1162

3. L-Ornithine ammonia-lyase(cyclizing), EC 4.3.1.12
   Ornithine -> NH3 + H+ + L-Proline  (cytosol)
   Genes: peg.1850 or peg.2565

Genes: peg.2560, peg.1162, peg.1850, peg.2565

Subsystem: Arginine and Ornithine Degradation